# Membrane-associated phosphatidylinositol transfer protein 2 (gene PITPNM2, UniProt Q9BZ72, HMDBP07337, locus 12q24.31); also called NIR-3, PITPnm 2, Phosphatidylinositol transfer protein, membrane-associated 2, Pyk2 N-terminal domain-interacting receptor 3 (part 8 of 10)

Organism: Homo sapiens

## Associated metabolites
PC(22:4(7Z,10Z,13Z,16Z)/18:1(12Z)-2OH(9,10)); PC(22:4(7Z,10Z,13Z,16Z)/18:1(12Z)-O(9S,10R)); PC(22:4(7Z,10Z,13Z,16Z)/18:1(9Z)-O(12,13)); PC(22:4(7Z,10Z,13Z,16Z)/18:2(10E,12Z)+=O(9)); PC(22:4(7Z,10Z,13Z,16Z)/18:2(9Z,11E)+=O(13)); PC(22:4(7Z,10Z,13Z,16Z)/18:3(10,12,15)-OH(9)); PC(22:4(7Z,10Z,13Z,16Z)/18:3(9,11,15)-OH(13)); PC(22:4(7Z,10Z,13Z,16Z)/20:3(5Z,11Z,14Z)-O(8,9)); PC(22:4(7Z,10Z,13Z,16Z)/20:3(5Z,8Z,11Z)-O(14R,15S)); PC(22:4(7Z,10Z,13Z,16Z)/20:3(5Z,8Z,14Z)-O(11S,12R)); PC(22:4(7Z,10Z,13Z,16Z)/20:3(6,8,11)-OH(5)); PC(22:4(7Z,10Z,13Z,16Z)/20:3(8Z,11Z,14Z)-2OH(5,6)); PC(22:4(7Z,10Z,13Z,16Z)/20:3(8Z,11Z,14Z)-O(5,6)); PC(22:4(7Z,10Z,13Z,16Z)/20:4(5E,8Z,12Z,14Z)-OH(11R)); PC(22:4(7Z,10Z,13Z,16Z)/20:4(5Z,7E,11Z,14Z)-OH(9)); PC(22:4(7Z,10Z,13Z,16Z)/20:4(5Z,8Z,10E,14Z)-OH(12S)); PC(22:4(7Z,10Z,13Z,16Z)/20:4(5Z,8Z,11Z,13E)+=O(15)); PC(22:4(7Z,10Z,13Z,16Z)/20:4(5Z,8Z,11Z,13E)-OH(15S)); PC(22:4(7Z,10Z,13Z,16Z)/20:4(5Z,8Z,11Z,14Z)-OH(16R)); PC(22:4(7Z,10Z,13Z,16Z)/20:4(5Z,8Z,11Z,14Z)-OH(17)); PC(22:4(7Z,10Z,13Z,16Z)/20:4(5Z,8Z,11Z,14Z)-OH(18R)); PC(22:4(7Z,10Z,13Z,16Z)/20:4(5Z,8Z,11Z,14Z)-OH(19S)); PC(22:4(7Z,10Z,13Z,16Z)/20:4(5Z,8Z,11Z,14Z)-OH(20)); PC(22:4(7Z,10Z,13Z,16Z)/20:4(6E,8Z,11Z,13E)-2OH(5S,15S)); PC(22:4(7Z,10Z,13Z,16Z)/20:4(6E,8Z,11Z,14Z)+=O(5)); PC(22:4(7Z,10Z,13Z,16Z)/20:4(6E,8Z,11Z,14Z)-OH(5S)); PC(22:4(7Z,10Z,13Z,16Z)/20:4(6Z,8E,10E,14Z)-2OH(5S,12R)); PC(22:4(7Z,10Z,13Z,16Z)/20:4(7E,9E,11Z,13E)-3OH(5S,6R,15S)); PC(22:4(7Z,10Z,13Z,16Z)/20:4(8Z,11Z,14Z,17Z)-2OH(5S,6R)); PC(22:4(7Z,10Z,13Z,16Z)/20:5(5Z,8Z,10E,14Z,17Z)-OH(12)); PC(22:4(7Z,10Z,13Z,16Z)/20:5(5Z,8Z,11Z,14Z,16E)-OH(18)); PC(22:4(7Z,10Z,13Z,16Z)/20:5(5Z,8Z,11Z,14Z,16E)-OH(18R)); PC(22:4(7Z,10Z,13Z,16Z)/20:5(6E,8Z,11Z,14Z,17Z)-OH(5)); PC(22:4(7Z,10Z,13Z,16Z)/20:5(7Z,9Z,11E,13E,17Z)-3OH(5,6,15)); PC(22:4(7Z,10Z,13Z,16Z)/22:5(4Z,7Z,10Z,13Z,19Z)-O(16,17)); PC(22:4(7Z,10Z,13Z,16Z)/22:6(4Z,7Z,10Z,12E,16Z,19Z)-OH(14)); PC(22:4(7Z,10Z,13Z,16Z)/22:6(4Z,7Z,10Z,13E,15E,19Z)-OH(17)); PC(22:4(7Z,10Z,13Z,16Z)/22:6(4Z,7Z,11E,13Z,15E,19Z)-2OH(10S,17)); PC(22:4(7Z,10Z,13Z,16Z)/22:6(4Z,8Z,10Z,13Z,16Z,19Z)-OH(7)); PC(22:4(7Z,10Z,13Z,16Z)/22:6(5Z,7Z,10Z,13Z,16Z,19Z)-OH(4)); PC(22:4(7Z,10Z,13Z,16Z)/22:6(5Z,8E,10Z,13Z,15E,19Z)-2OH(7S, 17S)); PC(22:4(7Z,10Z,13Z,16Z)/5-iso PGF2VI); PC(22:4(7Z,10Z,13Z,16Z)/6 keto-PGF1alpha); PC(22:4(7Z,10Z,13Z,16Z)/LTE4); PC(22:4(7Z,10Z,13Z,16Z)/PGD1); PC(22:4(7Z,10Z,13Z,16Z)/PGD2); PC(22:4(7Z,10Z,13Z,16Z)/PGE1); PC(22:4(7Z,10Z,13Z,16Z)/PGE2); PC(22:4(7Z,10Z,13Z,16Z)/PGF1alpha); PC(22:4(7Z,10Z,13Z,16Z)/PGF2alpha); PC(22:4(7Z,10Z,13Z,16Z)/PGJ2); PC(22:4(7Z,10Z,13Z,16Z)/TXB2); PC(22:5(4Z,7Z,10Z,13Z,16Z)/18:1(12Z)-2OH(9,10)); PC(22:5(4Z,7Z,10Z,13Z,16Z)/18:1(12Z)-O(9S,10R)); PC(22:5(4Z,7Z,10Z,13Z,16Z)/18:1(9Z)-O(12,13)); PC(22:5(4Z,7Z,10Z,13Z,16Z)/18:2(10E,12Z)+=O(9)); PC(22:5(4Z,7Z,10Z,13Z,16Z)/18:2(9Z,11E)+=O(13)); PC(22:5(4Z,7Z,10Z,13Z,16Z)/18:3(10,12,15)-OH(9)); PC(22:5(4Z,7Z,10Z,13Z,16Z)/18:3(9,11,15)-OH(13)); PC(22:5(4Z,7Z,10Z,13Z,16Z)/20:3(5Z,11Z,14Z)-O(8,9)); PC(22:5(4Z,7Z,10Z,13Z,16Z)/20:3(5Z,8Z,11Z)-O(14R,15S)); PC(22:5(4Z,7Z,10Z,13Z,16Z)/20:3(5Z,8Z,14Z)-O(11S,12R)); PC(22:5(4Z,7Z,10Z,13Z,16Z)/20:3(6,8,11)-OH(5)); PC(22:5(4Z,7Z,10Z,13Z,16Z)/20:3(8Z,11Z,14Z)-2OH(5,6)); PC(22:5(4Z,7Z,10Z,13Z,16Z)/20:3(8Z,11Z,14Z)-O(5,6)); PC(22:5(4Z,7Z,10Z,13Z,16Z)/20:4(5E,8Z,12Z,14Z)-OH(11R)); PC(22:5(4Z,7Z,10Z,13Z,16Z)/20:4(5Z,7E,11Z,14Z)-OH(9)); PC(22:5(4Z,7Z,10Z,13Z,16Z)/20:4(5Z,8Z,10E,14Z)-OH(12S)); PC(22:5(4Z,7Z,10Z,13Z,16Z)/20:4(5Z,8Z,11Z,13E)+=O(15)); PC(22:5(4Z,7Z,10Z,13Z,16Z)/20:4(5Z,8Z,11Z,13E)-OH(15S)); PC(22:5(4Z,7Z,10Z,13Z,16Z)/20:4(5Z,8Z,11Z,14Z)-OH(16R)); PC(22:5(4Z,7Z,10Z,13Z,16Z)/20:4(5Z,8Z,11Z,14Z)-OH(17)); PC(22:5(4Z,7Z,10Z,13Z,16Z)/20:4(5Z,8Z,11Z,14Z)-OH(18R)); PC(22:5(4Z,7Z,10Z,13Z,16Z)/20:4(5Z,8Z,11Z,14Z)-OH(19S)); PC(22:5(4Z,7Z,10Z,13Z,16Z)/20:4(5Z,8Z,11Z,14Z)-OH(20)); PC(22:5(4Z,7Z,10Z,13Z,16Z)/20:4(6E,8Z,11Z,13E)-2OH(5S,15S)); PC(22:5(4Z,7Z,10Z,13Z,16Z)/20:4(6E,8Z,11Z,14Z)+=O(5)); PC(22:5(4Z,7Z,10Z,13Z,16Z)/20:4(6E,8Z,11Z,14Z)-OH(5S)); PC(22:5(4Z,7Z,10Z,13Z,16Z)/20:4(6Z,8E,10E,14Z)-2OH(5S,12R)); PC(22:5(4Z,7Z,10Z,13Z,16Z)/20:4(7E,9E,11Z,13E)-3OH(5S,6R,15S)); PC(22:5(4Z,7Z,10Z,13Z,16Z)/20:4(8Z,11Z,14Z,17Z)-2OH(5S,6R)); PC(22:5(4Z,7Z,10Z,13Z,16Z)/20:5(5Z,8Z,10E,14Z,17Z)-OH(12)); PC(22:5(4Z,7Z,10Z,13Z,16Z)/20:5(5Z,8Z,11Z,14Z,16E)-OH(18)); PC(22:5(4Z,7Z,10Z,13Z,16Z)/20:5(5Z,8Z,11Z,14Z,16E)-OH(18R)); PC(22:5(4Z,7Z,10Z,13Z,16Z)/20:5(6E,8Z,11Z,14Z,17Z)-OH(5)); PC(22:5(4Z,7Z,10Z,13Z,16Z)/20:5(7Z,9Z,11E,13E,17Z)-3OH(5,6,15)); PC(22:5(4Z,7Z,10Z,13Z,16Z)/22:5(4Z,7Z,10Z,13Z,19Z)-O(16,17)); PC(22:5(4Z,7Z,10Z,13Z,16Z)/22:6(4Z,7Z,10Z,12E,16Z,19Z)-OH(14)); PC(22:5(4Z,7Z,10Z,13Z,16Z)/22:6(4Z,7Z,10Z,13E,15E,19Z)-OH(17)); PC(22:5(4Z,7Z,10Z,13Z,16Z)/22:6(4Z,7Z,11E,13Z,15E,19Z)-2OH(10S,17)); PC(22:5(4Z,7Z,10Z,13Z,16Z)/22:6(4Z,8Z,10Z,13Z,16Z,19Z)-OH(7)); PC(22:5(4Z,7Z,10Z,13Z,16Z)/22:6(5Z,7Z,10Z,13Z,16Z,19Z)-OH(4)); PC(22:5(4Z,7Z,10Z,13Z,16Z)/22:6(5Z,8E,10Z,13Z,15E,19Z)-2OH(7S, 17S)); PC(22:5(4Z,7Z,10Z,13Z,16Z)/5-iso PGF2VI); PC(22:5(4Z,7Z,10Z,13Z,16Z)/6 keto-PGF1alpha); PC(22:5(4Z,7Z,10Z,13Z,16Z)/LTE4); PC(22:5(4Z,7Z,10Z,13Z,16Z)/PGD1); PC(22:5(4Z,7Z,10Z,13Z,16Z)/PGD2); PC(22:5(4Z,7Z,10Z,13Z,16Z)/PGE1); PC(22:5(4Z,7Z,10Z,13Z,16Z)/PGE2); PC(22:5(4Z,7Z,10Z,13Z,16Z)/PGF1alpha); PC(22:5(4Z,7Z,10Z,13Z,16Z)/PGF2alpha); PC(22:5(4Z,7Z,10Z,13Z,16Z)/PGJ2); PC(22:5(4Z,7Z,10Z,13Z,16Z)/TXB2); PC(22:5(4Z,7Z,10Z,13Z,19Z)-O(16,17)/14:0); PC(22:5(4Z,7Z,10Z,13Z,19Z)-O(16,17)/14:1(9Z)); PC(22:5(4Z,7Z,10Z,13Z,19Z)-O(16,17)/15:0); PC(22:5(4Z,7Z,10Z,13Z,19Z)-O(16,17)/16:0); PC(22:5(4Z,7Z,10Z,13Z,19Z)-O(16,17)/16:1(9Z)); PC(22:5(4Z,7Z,10Z,13Z,19Z)-O(16,17)/17:0); PC(22:5(4Z,7Z,10Z,13Z,19Z)-O(16,17)/18:0); PC(22:5(4Z,7Z,10Z,13Z,19Z)-O(16,17)/18:1(11Z)); PC(22:5(4Z,7Z,10Z,13Z,19Z)-O(16,17)/18:1(9Z)); PC(22:5(4Z,7Z,10Z,13Z,19Z)-O(16,17)/18:2(9Z,12Z)); PC(22:5(4Z,7Z,10Z,13Z,19Z)-O(16,17)/18:3(6Z,9Z,12Z)); PC(22:5(4Z,7Z,10Z,13Z,19Z)-O(16,17)/18:3(9Z,12Z,15Z)); PC(22:5(4Z,7Z,10Z,13Z,19Z)-O(16,17)/18:4(6Z,9Z,12Z,15Z)); PC(22:5(4Z,7Z,10Z,13Z,19Z)-O(16,17)/20:0); PC(22:5(4Z,7Z,10Z,13Z,19Z)-O(16,17)/20:1(11Z)); PC(22:5(4Z,7Z,10Z,13Z,19Z)-O(16,17)/20:2(11Z,14Z)); PC(22:5(4Z,7Z,10Z,13Z,19Z)-O(16,17)/20:3(5Z,8Z,11Z)); PC(22:5(4Z,7Z,10Z,13Z,19Z)-O(16,17)/20:3(8Z,11Z,14Z)); PC(22:5(4Z,7Z,10Z,13Z,19Z)-O(16,17)/20:4(5Z,8Z,11Z,14Z)); PC(22:5(4Z,7Z,10Z,13Z,19Z)-O(16,17)/20:4(8Z,11Z,14Z,17Z)); PC(22:5(4Z,7Z,10Z,13Z,19Z)-O(16,17)/20:5(5Z,8Z,11Z,14Z,17Z)); PC(22:5(4Z,7Z,10Z,13Z,19Z)-O(16,17)/22:0); PC(22:5(4Z,7Z,10Z,13Z,19Z)-O(16,17)/22:1(13Z)); PC(22:5(4Z,7Z,10Z,13Z,19Z)-O(16,17)/22:2(13Z,16Z)); PC(22:5(4Z,7Z,10Z,13Z,19Z)-O(16,17)/22:3(10Z,13Z,16Z)); PC(22:5(4Z,7Z,10Z,13Z,19Z)-O(16,17)/22:4(7Z,10Z,13Z,16Z)); PC(22:5(4Z,7Z,10Z,13Z,19Z)-O(16,17)/22:5(4Z,7Z,10Z,13Z,16Z)); PC(22:5(4Z,7Z,10Z,13Z,19Z)-O(16,17)/22:5(7Z,10Z,13Z,16Z,19Z)); PC(22:5(4Z,7Z,10Z,13Z,19Z)-O(16,17)/22:6(4Z,7Z,10Z,13Z,16Z,19Z)); PC(22:5(4Z,7Z,10Z,13Z,19Z)-O(16,17)/24:0); PC(22:5(4Z,7Z,10Z,13Z,19Z)-O(16,17)/24:1(15Z)); PC(22:5(4Z,7Z,10Z,13Z,19Z)-O(16,17)/2:0); PC(22:5(4Z,7Z,10Z,13Z,19Z)-O(16,17)/DiMe(11,3)); PC(22:5(4Z,7Z,10Z,13Z,19Z)-O(16,17)/DiMe(11,5)); PC(22:5(4Z,7Z,10Z,13Z,19Z)-O(16,17)/DiMe(13,5)); PC(22:5(4Z,7Z,10Z,13Z,19Z)-O(16,17)/DiMe(9,3)); PC(22:5(4Z,7Z,10Z,13Z,19Z)-O(16,17)/DiMe(9,5)); PC(22:5(4Z,7Z,10Z,13Z,19Z)-O(16,17)/P-16:0); PC(22:5(4Z,7Z,10Z,13Z,19Z)-O(16,17)/P-18:0); PC(22:5(4Z,7Z,10Z,13Z,19Z)-O(16,17)/P-18:1(11Z)); PC(22:5(4Z,7Z,10Z,13Z,19Z)-O(16,17)/P-18:1(9Z)); PC(22:5(7Z,10Z,13Z,16Z,19Z)/18:1(12Z)-2OH(9,10)); PC(22:5(7Z,10Z,13Z,16Z,19Z)/18:1(12Z)-O(9S,10R)); PC(22:5(7Z,10Z,13Z,16Z,19Z)/18:1(9Z)-O(12,13)); PC(22:5(7Z,10Z,13Z,16Z,19Z)/18:2(10E,12Z)+=O(9)); PC(22:5(7Z,10Z,13Z,16Z,19Z)/18:2(9Z,11E)+=O(13)); PC(22:5(7Z,10Z,13Z,16Z,19Z)/18:3(10,12,15)-OH(9)); PC(22:5(7Z,10Z,13Z,16Z,19Z)/18:3(9,11,15)-OH(13)); PC(22:5(7Z,10Z,13Z,16Z,19Z)/20:3(5Z,11Z,14Z)-O(8,9)); PC(22:5(7Z,10Z,13Z,16Z,19Z)/20:3(5Z,8Z,11Z)-O(14R,15S)); PC(22:5(7Z,10Z,13Z,16Z,19Z)/20:3(5Z,8Z,14Z)-O(11S,12R)); PC(22:5(7Z,10Z,13Z,16Z,19Z)/20:3(6,8,11)-OH(5)); PC(22:5(7Z,10Z,13Z,16Z,19Z)/20:3(8Z,11Z,14Z)-2OH(5,6)); PC(22:5(7Z,10Z,13Z,16Z,19Z)/20:3(8Z,11Z,14Z)-O(5,6)); PC(22:5(7Z,10Z,13Z,16Z,19Z)/20:4(5E,8Z,12Z,14Z)-OH(11R)); PC(22:5(7Z,10Z,13Z,16Z,19Z)/20:4(5Z,7E,11Z,14Z)-OH(9)); PC(22:5(7Z,10Z,13Z,16Z,19Z)/20:4(5Z,8Z,10E,14Z)-OH(12S)); PC(22:5(7Z,10Z,13Z,16Z,19Z)/20:4(5Z,8Z,11Z,13E)+=O(15)); PC(22:5(7Z,10Z,13Z,16Z,19Z)/20:4(5Z,8Z,11Z,13E)-OH(15S)); PC(22:5(7Z,10Z,13Z,16Z,19Z)/20:4(5Z,8Z,11Z,14Z)-OH(16R)); PC(22:5(7Z,10Z,13Z,16Z,19Z)/20:4(5Z,8Z,11Z,14Z)-OH(17)); PC(22:5(7Z,10Z,13Z,16Z,19Z)/20:4(5Z,8Z,11Z,14Z)-OH(18R)); PC(22:5(7Z,10Z,13Z,16Z,19Z)/20:4(5Z,8Z,11Z,14Z)-OH(19S)); PC(22:5(7Z,10Z,13Z,16Z,19Z)/20:4(5Z,8Z,11Z,14Z)-OH(20)); PC(22:5(7Z,10Z,13Z,16Z,19Z)/20:4(6E,8Z,11Z,13E)-2OH(5S,15S)); PC(22:5(7Z,10Z,13Z,16Z,19Z)/20:4(6E,8Z,11Z,14Z)+=O(5)); PC(22:5(7Z,10Z,13Z,16Z,19Z)/20:4(6E,8Z,11Z,14Z)-OH(5S)); PC(22:5(7Z,10Z,13Z,16Z,19Z)/20:4(6Z,8E,10E,14Z)-2OH(5S,12R)); PC(22:5(7Z,10Z,13Z,16Z,19Z)/20:4(7E,9E,11Z,13E)-3OH(5S,6R,15S)); PC(22:5(7Z,10Z,13Z,16Z,19Z)/20:4(8Z,11Z,14Z,17Z)-2OH(5S,6R)); PC(22:5(7Z,10Z,13Z,16Z,19Z)/20:5(5Z,8Z,10E,14Z,17Z)-OH(12)); PC(22:5(7Z,10Z,13Z,16Z,19Z)/20:5(5Z,8Z,11Z,14Z,16E)-OH(18)); PC(22:5(7Z,10Z,13Z,16Z,19Z)/20:5(5Z,8Z,11Z,14Z,16E)-OH(18R)); PC(22:5(7Z,10Z,13Z,16Z,19Z)/20:5(6E,8Z,11Z,14Z,17Z)-OH(5)); PC(22:5(7Z,10Z,13Z,16Z,19Z)/20:5(7Z,9Z,11E,13E,17Z)-3OH(5,6,15)); PC(22:5(7Z,10Z,13Z,16Z,19Z)/22:5(4Z,7Z,10Z,13Z,19Z)-O(16,17)); PC(22:5(7Z,10Z,13Z,16Z,19Z)/22:6(4Z,7Z,10Z,12E,16Z,19Z)-OH(14)); PC(22:5(7Z,10Z,13Z,16Z,19Z)/22:6(4Z,7Z,10Z,13E,15E,19Z)-OH(17)); PC(22:5(7Z,10Z,13Z,16Z,19Z)/22:6(4Z,7Z,11E,13Z,15E,19Z)-2OH(10S,17)); PC(22:5(7Z,10Z,13Z,16Z,19Z)/22:6(4Z,8Z,10Z,13Z,16Z,19Z)-OH(7)); PC(22:5(7Z,10Z,13Z,16Z,19Z)/22:6(5Z,7Z,10Z,13Z,16Z,19Z)-OH(4)); PC(22:5(7Z,10Z,13Z,16Z,19Z)/22:6(5Z,8E,10Z,13Z,15E,19Z)-2OH(7S, 17S)); PC(22:5(7Z,10Z,13Z,16Z,19Z)/5-iso PGF2VI); PC(22:5(7Z,10Z,13Z,16Z,19Z)/6 keto-PGF1alpha); PC(22:5(7Z,10Z,13Z,16Z,19Z)/LTE4); PC(22:5(7Z,10Z,13Z,16Z,19Z)/PGD1); PC(22:5(7Z,10Z,13Z,16Z,19Z)/PGD2); PC(22:5(7Z,10Z,13Z,16Z,19Z)/PGE1); PC(22:5(7Z,10Z,13Z,16Z,19Z)/PGE2); PC(22:5(7Z,10Z,13Z,16Z,19Z)/PGF1alpha); PC(22:5(7Z,10Z,13Z,16Z,19Z)/PGF2alpha); PC(22:5(7Z,10Z,13Z,16Z,19Z)/PGJ2); PC(22:5(7Z,10Z,13Z,16Z,19Z)/TXB2); PC(22:6(4Z,7Z,10Z,12E,16Z,19Z)-OH(14)/14:0); PC(22:6(4Z,7Z,10Z,12E,16Z,19Z)-OH(14)/14:1(9Z)); PC(22:6(4Z,7Z,10Z,12E,16Z,19Z)-OH(14)/15:0); PC(22:6(4Z,7Z,10Z,12E,16Z,19Z)-OH(14)/16:0); PC(22:6(4Z,7Z,10Z,12E,16Z,19Z)-OH(14)/16:1(9Z)); PC(22:6(4Z,7Z,10Z,12E,16Z,19Z)-OH(14)/17:0); PC(22:6(4Z,7Z,10Z,12E,16Z,19Z)-OH(14)/18:0); PC(22:6(4Z,7Z,10Z,12E,16Z,19Z)-OH(14)/18:1(11Z)); PC(22:6(4Z,7Z,10Z,12E,16Z,19Z)-OH(14)/18:1(9Z)); PC(22:6(4Z,7Z,10Z,12E,16Z,19Z)-OH(14)/18:2(9Z,12Z)); PC(22:6(4Z,7Z,10Z,12E,16Z,19Z)-OH(14)/18:3(6Z,9Z,12Z)); PC(22:6(4Z,7Z,10Z,12E,16Z,19Z)-OH(14)/18:3(9Z,12Z,15Z)); PC(22:6(4Z,7Z,10Z,12E,16Z,19Z)-OH(14)/18:4(6Z,9Z,12Z,15Z)); PC(22:6(4Z,7Z,10Z,12E,16Z,19Z)-OH(14)/20:0); PC(22:6(4Z,7Z,10Z,12E,16Z,19Z)-OH(14)/20:1(11Z)); PC(22:6(4Z,7Z,10Z,12E,16Z,19Z)-OH(14)/20:2(11Z,14Z)); PC(22:6(4Z,7Z,10Z,12E,16Z,19Z)-OH(14)/20:3(5Z,8Z,11Z)); PC(22:6(4Z,7Z,10Z,12E,16Z,19Z)-OH(14)/20:3(8Z,11Z,14Z)); PC(22:6(4Z,7Z,10Z,12E,16Z,19Z)-OH(14)/20:4(5Z,8Z,11Z,14Z)); PC(22:6(4Z,7Z,10Z,12E,16Z,19Z)-OH(14)/20:4(8Z,11Z,14Z,17Z)); PC(22:6(4Z,7Z,10Z,12E,16Z,19Z)-OH(14)/20:5(5Z,8Z,11Z,14Z,17Z)); PC(22:6(4Z,7Z,10Z,12E,16Z,19Z)-OH(14)/22:0); PC(22:6(4Z,7Z,10Z,12E,16Z,19Z)-OH(14)/22:1(13Z)); PC(22:6(4Z,7Z,10Z,12E,16Z,19Z)-OH(14)/22:2(13Z,16Z)); PC(22:6(4Z,7Z,10Z,12E,16Z,19Z)-OH(14)/22:3(10Z,13Z,16Z)); PC(22:6(4Z,7Z,10Z,12E,16Z,19Z)-OH(14)/22:4(7Z,10Z,13Z,16Z)); PC(22:6(4Z,7Z,10Z,12E,16Z,19Z)-OH(14)/22:5(4Z,7Z,10Z,13Z,16Z)); PC(22:6(4Z,7Z,10Z,12E,16Z,19Z)-OH(14)/22:5(7Z,10Z,13Z,16Z,19Z)); PC(22:6(4Z,7Z,10Z,12E,16Z,19Z)-OH(14)/22:6(4Z,7Z,10Z,13Z,16Z,19Z)); PC(22:6(4Z,7Z,10Z,12E,16Z,19Z)-OH(14)/24:0); PC(22:6(4Z,7Z,10Z,12E,16Z,19Z)-OH(14)/24:1(15Z)); PC(22:6(4Z,7Z,10Z,12E,16Z,19Z)-OH(14)/2:0); PC(22:6(4Z,7Z,10Z,12E,16Z,19Z)-OH(14)/DiMe(11,3)); PC(22:6(4Z,7Z,10Z,12E,16Z,19Z)-OH(14)/DiMe(13,5)); PC(22:6(4Z,7Z,10Z,12E,16Z,19Z)-OH(14)/DiMe(9,3)); PC(22:6(4Z,7Z,10Z,12E,16Z,19Z)-OH(14)/DiMe(9,5)); PC(22:6(4Z,7Z,10Z,12E,16Z,19Z)-OH(14)/P-16:0); PC(22:6(4Z,7Z,10Z,12E,16Z,19Z)-OH(14)/P-18:0); PC(22:6(4Z,7Z,10Z,12E,16Z,19Z)-OH(14)/P-18:1(11Z)); PC(22:6(4Z,7Z,10Z,12E,16Z,19Z)-OH(14)/P-18:1(9Z)); PC(22:6(4Z,7Z,10Z,13E,15E,19Z)-OH(17)/14:0); PC(22:6(4Z,7Z,10Z,13E,15E,19Z)-OH(17)/14:1(9Z)); PC(22:6(4Z,7Z,10Z,13E,15E,19Z)-OH(17)/15:0); PC(22:6(4Z,7Z,10Z,13E,15E,19Z)-OH(17)/16:0); PC(22:6(4Z,7Z,10Z,13E,15E,19Z)-OH(17)/16:1(9Z)); PC(22:6(4Z,7Z,10Z,13E,15E,19Z)-OH(17)/17:0); PC(22:6(4Z,7Z,10Z,13E,15E,19Z)-OH(17)/18:0); PC(22:6(4Z,7Z,10Z,13E,15E,19Z)-OH(17)/18:1(11Z)); PC(22:6(4Z,7Z,10Z,13E,15E,19Z)-OH(17)/18:1(9Z)); PC(22:6(4Z,7Z,10Z,13E,15E,19Z)-OH(17)/18:2(9Z,12Z)); PC(22:6(4Z,7Z,10Z,13E,15E,19Z)-OH(17)/18:3(6Z,9Z,12Z)); PC(22:6(4Z,7Z,10Z,13E,15E,19Z)-OH(17)/18:3(9Z,12Z,15Z)); PC(22:6(4Z,7Z,10Z,13E,15E,19Z)-OH(17)/18:4(6Z,9Z,12Z,15Z)); PC(22:6(4Z,7Z,10Z,13E,15E,19Z)-OH(17)/20:0); PC(22:6(4Z,7Z,10Z,13E,15E,19Z)-OH(17)/20:1(11Z)); PC(22:6(4Z,7Z,10Z,13E,15E,19Z)-OH(17)/20:2(11Z,14Z)); PC(22:6(4Z,7Z,10Z,13E,15E,19Z)-OH(17)/20:3(5Z,8Z,11Z)); PC(22:6(4Z,7Z,10Z,13E,15E,19Z)-OH(17)/20:3(8Z,11Z,14Z)); PC(22:6(4Z,7Z,10Z,13E,15E,19Z)-OH(17)/20:4(5Z,8Z,11Z,14Z)); PC(22:6(4Z,7Z,10Z,13E,15E,19Z)-OH(17)/20:4(8Z,11Z,14Z,17Z)); PC(22:6(4Z,7Z,10Z,13E,15E,19Z)-OH(17)/20:5(5Z,8Z,11Z,14Z,17Z)); PC(22:6(4Z,7Z,10Z,13E,15E,19Z)-OH(17)/22:0); PC(22:6(4Z,7Z,10Z,13E,15E,19Z)-OH(17)/22:1(13Z)); PC(22:6(4Z,7Z,10Z,13E,15E,19Z)-OH(17)/22:2(13Z,16Z)); PC(22:6(4Z,7Z,10Z,13E,15E,19Z)-OH(17)/22:3(10Z,13Z,16Z)); PC(22:6(4Z,7Z,10Z,13E,15E,19Z)-OH(17)/22:4(7Z,10Z,13Z,16Z)); PC(22:6(4Z,7Z,10Z,13E,15E,19Z)-OH(17)/22:5(4Z,7Z,10Z,13Z,16Z)); PC(22:6(4Z,7Z,10Z,13E,15E,19Z)-OH(17)/22:5(7Z,10Z,13Z,16Z,19Z)); PC(22:6(4Z,7Z,10Z,13E,15E,19Z)-OH(17)/22:6(4Z,7Z,10Z,13Z,16Z,19Z)); PC(22:6(4Z,7Z,10Z,13E,15E,19Z)-OH(17)/24:0); PC(22:6(4Z,7Z,10Z,13E,15E,19Z)-OH(17)/24:1(15Z)); PC(22:6(4Z,7Z,10Z,13E,15E,19Z)-OH(17)/2:0); PC(22:6(4Z,7Z,10Z,13E,15E,19Z)-OH(17)/DiMe(11,3)); PC(22:6(4Z,7Z,10Z,13E,15E,19Z)-OH(17)/DiMe(11,5)); PC(22:6(4Z,7Z,10Z,13E,15E,19Z)-OH(17)/DiMe(13,5)); PC(22:6(4Z,7Z,10Z,13E,15E,19Z)-OH(17)/DiMe(9,3)); PC(22:6(4Z,7Z,10Z,13E,15E,19Z)-OH(17)/DiMe(9,5)); PC(22:6(4Z,7Z,10Z,13E,15E,19Z)-OH(17)/P-16:0); PC(22:6(4Z,7Z,10Z,13E,15E,19Z)-OH(17)/P-18:0); PC(22:6(4Z,7Z,10Z,13E,15E,19Z)-OH(17)/P-18:1(11Z)); PC(22:6(4Z,7Z,10Z,13E,15E,19Z)-OH(17)/P-18:1(9Z)); PC(22:6(4Z,7Z,10Z,13Z,16Z,19Z)/18:1(12Z)-2OH(9,10)); PC(22:6(4Z,7Z,10Z,13Z,16Z,19Z)/18:1(12Z)-O(9S,10R)); PC(22:6(4Z,7Z,10Z,13Z,16Z,19Z)/18:1(9Z)-O(12,13)); PC(22:6(4Z,7Z,10Z,13Z,16Z,19Z)/18:2(10E,12Z)+=O(9)); PC(22:6(4Z,7Z,10Z,13Z,16Z,19Z)/18:2(9Z,11E)+=O(13)); PC(22:6(4Z,7Z,10Z,13Z,16Z,19Z)/18:3(10,12,15)-OH(9)); PC(22:6(4Z,7Z,10Z,13Z,16Z,19Z)/18:3(9,11,15)-OH(13)); PC(22:6(4Z,7Z,10Z,13Z,16Z,19Z)/20:3(5Z,11Z,14Z)-O(8,9)); PC(22:6(4Z,7Z,10Z,13Z,16Z,19Z)/20:3(5Z,8Z,11Z)-O(14R,15S)); PC(22:6(4Z,7Z,10Z,13Z,16Z,19Z)/20:3(5Z,8Z,14Z)-O(11S,12R)); PC(22:6(4Z,7Z,10Z,13Z,16Z,19Z)/20:3(6,8,11)-OH(5)); PC(22:6(4Z,7Z,10Z,13Z,16Z,19Z)/20:3(8Z,11Z,14Z)-2OH(5,6)); PC(22:6(4Z,7Z,10Z,13Z,16Z,19Z)/20:3(8Z,11Z,14Z)-O(5,6)); PC(22:6(4Z,7Z,10Z,13Z,16Z,19Z)/20:4(5E,8Z,12Z,14Z)-OH(11R)); PC(22:6(4Z,7Z,10Z,13Z,16Z,19Z)/20:4(5Z,7E,11Z,14Z)-OH(9)); PC(22:6(4Z,7Z,10Z,13Z,16Z,19Z)/20:4(5Z,8Z,10E,14Z)-OH(12S)); PC(22:6(4Z,7Z,10Z,13Z,16Z,19Z)/20:4(5Z,8Z,11Z,13E)+=O(15)); PC(22:6(4Z,7Z,10Z,13Z,16Z,19Z)/20:4(5Z,8Z,11Z,13E)-OH(15S)); PC(22:6(4Z,7Z,10Z,13Z,16Z,19Z)/20:4(5Z,8Z,11Z,14Z)-OH(16R)); PC(22:6(4Z,7Z,10Z,13Z,16Z,19Z)/20:4(5Z,8Z,11Z,14Z)-OH(17)); PC(22:6(4Z,7Z,10Z,13Z,16Z,19Z)/20:4(5Z,8Z,11Z,14Z)-OH(18R)); PC(22:6(4Z,7Z,10Z,13Z,16Z,19Z)/20:4(5Z,8Z,11Z,14Z)-OH(19S)); PC(22:6(4Z,7Z,10Z,13Z,16Z,19Z)/20:4(5Z,8Z,11Z,14Z)-OH(20)); PC(22:6(4Z,7Z,10Z,13Z,16Z,19Z)/20:4(6E,8Z,11Z,13E)-2OH(5S,15S)); PC(22:6(4Z,7Z,10Z,13Z,16Z,19Z)/20:4(6E,8Z,11Z,14Z)+=O(5)); PC(22:6(4Z,7Z,10Z,13Z,16Z,19Z)/20:4(6E,8Z,11Z,14Z)-OH(5S)); PC(22:6(4Z,7Z,10Z,13Z,16Z,19Z)/20:4(6Z,8E,10E,14Z)-2OH(5S,12R)); PC(22:6(4Z,7Z,10Z,13Z,16Z,19Z)/20:4(7E,9E,11Z,13E)-3OH(5S,6R,15S)); PC(22:6(4Z,7Z,10Z,13Z,16Z,19Z)/20:4(8Z,11Z,14Z,17Z)-2OH(5S,6R)); PC(22:6(4Z,7Z,10Z,13Z,16Z,19Z)/20:5(5Z,8Z,10E,14Z,17Z)-OH(12)); PC(22:6(4Z,7Z,10Z,13Z,16Z,19Z)/20:5(5Z,8Z,11Z,14Z,16E)-OH(18)); PC(22:6(4Z,7Z,10Z,13Z,16Z,19Z)/20:5(5Z,8Z,11Z,14Z,16E)-OH(18R)); PC(22:6(4Z,7Z,10Z,13Z,16Z,19Z)/20:5(6E,8Z,11Z,14Z,17Z)-OH(5)); PC(22:6(4Z,7Z,10Z,13Z,16Z,19Z)/20:5(7Z,9Z,11E,13E,17Z)-3OH(5,6,15)); PC(22:6(4Z,7Z,10Z,13Z,16Z,19Z)/22:5(4Z,7Z,10Z,13Z,19Z)-O(16,17)); PC(22:6(4Z,7Z,10Z,13Z,16Z,19Z)/22:6(4Z,7Z,10Z,12E,16Z,19Z)-OH(14)); PC(22:6(4Z,7Z,10Z,13Z,16Z,19Z)/22:6(4Z,7Z,10Z,13E,15E,19Z)-OH(17)); PC(22:6(4Z,7Z,10Z,13Z,16Z,19Z)/22:6(4Z,7Z,11E,13Z,15E,19Z)-2OH(10S,17)); PC(22:6(4Z,7Z,10Z,13Z,16Z,19Z)/22:6(4Z,8Z,10Z,13Z,16Z,19Z)-OH(7)); PC(22:6(4Z,7Z,10Z,13Z,16Z,19Z)/22:6(5Z,7Z,10Z,13Z,16Z,19Z)-OH(4)); PC(22:6(4Z,7Z,10Z,13Z,16Z,19Z)/22:6(5Z,8E,10Z,13Z,15E,19Z)-2OH(7S, 17S)); PC(22:6(4Z,7Z,10Z,13Z,16Z,19Z)/5-iso PGF2VI); PC(22:6(4Z,7Z,10Z,13Z,16Z,19Z)/6 keto-PGF1alpha); PC(22:6(4Z,7Z,10Z,13Z,16Z,19Z)/LTE4); PC(22:6(4Z,7Z,10Z,13Z,16Z,19Z)/PGD1); PC(22:6(4Z,7Z,10Z,13Z,16Z,19Z)/PGD2); PC(22:6(4Z,7Z,10Z,13Z,16Z,19Z)/PGE1); PC(22:6(4Z,7Z,10Z,13Z,16Z,19Z)/PGE2); PC(22:6(4Z,7Z,10Z,13Z,16Z,19Z)/PGF1alpha); PC(22:6(4Z,7Z,10Z,13Z,16Z,19Z)/PGF2alpha); PC(22:6(4Z,7Z,10Z,13Z,16Z,19Z)/PGJ2); PC(22:6(4Z,7Z,10Z,13Z,16Z,19Z)/TXB2); PC(22:6(4Z,7Z,11E,13Z,15E,19Z)-2OH(10S,17)/14:0); PC(22:6(4Z,7Z,11E,13Z,15E,19Z)-2OH(10S,17)/14:1(9Z)); PC(22:6(4Z,7Z,11E,13Z,15E,19Z)-2OH(10S,17)/15:0); PC(22:6(4Z,7Z,11E,13Z,15E,19Z)-2OH(10S,17)/16:0); PC(22:6(4Z,7Z,11E,13Z,15E,19Z)-2OH(10S,17)/16:1(9Z)); PC(22:6(4Z,7Z,11E,13Z,15E,19Z)-2OH(10S,17)/17:0); PC(22:6(4Z,7Z,11E,13Z,15E,19Z)-2OH(10S,17)/18:0); PC(22:6(4Z,7Z,11E,13Z,15E,19Z)-2OH(10S,17)/18:1(11Z)); PC(22:6(4Z,7Z,11E,13Z,15E,19Z)-2OH(10S,17)/18:1(9Z)); PC(22:6(4Z,7Z,11E,13Z,15E,19Z)-2OH(10S,17)/18:2(9Z,12Z)); PC(22:6(4Z,7Z,11E,13Z,15E,19Z)-2OH(10S,17)/18:3(6Z,9Z,12Z)); PC(22:6(4Z,7Z,11E,13Z,15E,19Z)-2OH(10S,17)/18:3(9Z,12Z,15Z)); PC(22:6(4Z,7Z,11E,13Z,15E,19Z)-2OH(10S,17)/18:4(6Z,9Z,12Z,15Z)); PC(22:6(4Z,7Z,11E,13Z,15E,19Z)-2OH(10S,17)/20:0); PC(22:6(4Z,7Z,11E,13Z,15E,19Z)-2OH(10S,17)/20:1(11Z)); PC(22:6(4Z,7Z,11E,13Z,15E,19Z)-2OH(10S,17)/20:2(11Z,14Z)); PC(22:6(4Z,7Z,11E,13Z,15E,19Z)-2OH(10S,17)/20:3(5Z,8Z,11Z)); PC(22:6(4Z,7Z,11E,13Z,15E,19Z)-2OH(10S,17)/20:3(8Z,11Z,14Z)); PC(22:6(4Z,7Z,11E,13Z,15E,19Z)-2OH(10S,17)/20:4(5Z,8Z,11Z,14Z)); PC(22:6(4Z,7Z,11E,13Z,15E,19Z)-2OH(10S,17)/20:4(8Z,11Z,14Z,17Z)); PC(22:6(4Z,7Z,11E,13Z,15E,19Z)-2OH(10S,17)/20:5(5Z,8Z,11Z,14Z,17Z)); PC(22:6(4Z,7Z,11E,13Z,15E,19Z)-2OH(10S,17)/22:0); PC(22:6(4Z,7Z,11E,13Z,15E,19Z)-2OH(10S,17)/22:1(13Z)); PC(22:6(4Z,7Z,11E,13Z,15E,19Z)-2OH(10S,17)/22:2(13Z,16Z)); PC(22:6(4Z,7Z,11E,13Z,15E,19Z)-2OH(10S,17)/22:3(10Z,13Z,16Z)); PC(22:6(4Z,7Z,11E,13Z,15E,19Z)-2OH(10S,17)/22:4(7Z,10Z,13Z,16Z)); PC(22:6(4Z,7Z,11E,13Z,15E,19Z)-2OH(10S,17)/22:5(4Z,7Z,10Z,13Z,16Z)); PC(22:6(4Z,7Z,11E,13Z,15E,19Z)-2OH(10S,17)/22:5(7Z,10Z,13Z,16Z,19Z)); PC(22:6(4Z,7Z,11E,13Z,15E,19Z)-2OH(10S,17)/22:6(4Z,7Z,10Z,13Z,16Z,19Z)); PC(22:6(4Z,7Z,11E,13Z,15E,19Z)-2OH(10S,17)/24:0); PC(22:6(4Z,7Z,11E,13Z,15E,19Z)-2OH(10S,17)/24:1(15Z)); PC(22:6(4Z,7Z,11E,13Z,15E,19Z)-2OH(10S,17)/2:0); PC(22:6(4Z,7Z,11E,13Z,15E,19Z)-2OH(10S,17)/DiMe(11,3)); PC(22:6(4Z,7Z,11E,13Z,15E,19Z)-2OH(10S,17)/DiMe(11,5)); PC(22:6(4Z,7Z,11E,13Z,15E,19Z)-2OH(10S,17)/DiMe(13,5)); PC(22:6(4Z,7Z,11E,13Z,15E,19Z)-2OH(10S,17)/DiMe(9,3)); PC(22:6(4Z,7Z,11E,13Z,15E,19Z)-2OH(10S,17)/DiMe(9,5)); PC(22:6(4Z,7Z,11E,13Z,15E,19Z)-2OH(10S,17)/P-16:0); PC(22:6(4Z,7Z,11E,13Z,15E,19Z)-2OH(10S,17)/P-18:0); PC(22:6(4Z,7Z,11E,13Z,15E,19Z)-2OH(10S,17)/P-18:1(11Z)); PC(22:6(4Z,7Z,11E,13Z,15E,19Z)-2OH(10S,17)/P-18:1(9Z)); PC(22:6(4Z,8Z,10Z,13Z,16Z,19Z)-OH(7)/14:0); PC(22:6(4Z,8Z,10Z,13Z,16Z,19Z)-OH(7)/14:1(9Z)); PC(22:6(4Z,8Z,10Z,13Z,16Z,19Z)-OH(7)/15:0); PC(22:6(4Z,8Z,10Z,13Z,16Z,19Z)-OH(7)/16:0); PC(22:6(4Z,8Z,10Z,13Z,16Z,19Z)-OH(7)/16:1(9Z)); PC(22:6(4Z,8Z,10Z,13Z,16Z,19Z)-OH(7)/17:0); PC(22:6(4Z,8Z,10Z,13Z,16Z,19Z)-OH(7)/18:0); PC(22:6(4Z,8Z,10Z,13Z,16Z,19Z)-OH(7)/18:1(11Z)); PC(22:6(4Z,8Z,10Z,13Z,16Z,19Z)-OH(7)/18:1(9Z)); PC(22:6(4Z,8Z,10Z,13Z,16Z,19Z)-OH(7)/18:2(9Z,12Z)); PC(22:6(4Z,8Z,10Z,13Z,16Z,19Z)-OH(7)/18:3(6Z,9Z,12Z)); PC(22:6(4Z,8Z,10Z,13Z,16Z,19Z)-OH(7)/18:3(9Z,12Z,15Z)); PC(22:6(4Z,8Z,10Z,13Z,16Z,19Z)-OH(7)/18:4(6Z,9Z,12Z,15Z)); PC(22:6(4Z,8Z,10Z,13Z,16Z,19Z)-OH(7)/20:0); PC(22:6(4Z,8Z,10Z,13Z,16Z,19Z)-OH(7)/20:1(11Z)); PC(22:6(4Z,8Z,10Z,13Z,16Z,19Z)-OH(7)/20:2(11Z,14Z)); PC(22:6(4Z,8Z,10Z,13Z,16Z,19Z)-OH(7)/20:3(5Z,8Z,11Z)); PC(22:6(4Z,8Z,10Z,13Z,16Z,19Z)-OH(7)/20:3(8Z,11Z,14Z)); PC(22:6(4Z,8Z,10Z,13Z,16Z,19Z)-OH(7)/20:4(5Z,8Z,11Z,14Z)); PC(22:6(4Z,8Z,10Z,13Z,16Z,19Z)-OH(7)/20:4(8Z,11Z,14Z,17Z)); PC(22:6(4Z,8Z,10Z,13Z,16Z,19Z)-OH(7)/20:5(5Z,8Z,11Z,14Z,17Z)); PC(22:6(4Z,8Z,10Z,13Z,16Z,19Z)-OH(7)/22:0); PC(22:6(4Z,8Z,10Z,13Z,16Z,19Z)-OH(7)/22:1(13Z)); PC(22:6(4Z,8Z,10Z,13Z,16Z,19Z)-OH(7)/22:2(13Z,16Z)); PC(22:6(4Z,8Z,10Z,13Z,16Z,19Z)-OH(7)/22:3(10Z,13Z,16Z)); PC(22:6(4Z,8Z,10Z,13Z,16Z,19Z)-OH(7)/22:4(7Z,10Z,13Z,16Z)); PC(22:6(4Z,8Z,10Z,13Z,16Z,19Z)-OH(7)/22:5(4Z,7Z,10Z,13Z,16Z)); PC(22:6(4Z,8Z,10Z,13Z,16Z,19Z)-OH(7)/22:5(7Z,10Z,13Z,16Z,19Z)); PC(22:6(4Z,8Z,10Z,13Z,16Z,19Z)-OH(7)/22:6(4Z,7Z,10Z,13Z,16Z,19Z)); PC(22:6(4Z,8Z,10Z,13Z,16Z,19Z)-OH(7)/24:0); PC(22:6(4Z,8Z,10Z,13Z,16Z,19Z)-OH(7)/24:1(15Z)); PC(22:6(4Z,8Z,10Z,13Z,16Z,19Z)-OH(7)/2:0); PC(22:6(4Z,8Z,10Z,13Z,16Z,19Z)-OH(7)/DiMe(11,3)); PC(22:6(4Z,8Z,10Z,13Z,16Z,19Z)-OH(7)/DiMe(11,5)); PC(22:6(4Z,8Z,10Z,13Z,16Z,19Z)-OH(7)/DiMe(13,5)); PC(22:6(4Z,8Z,10Z,13Z,16Z,19Z)-OH(7)/DiMe(9,3)); PC(22:6(4Z,8Z,10Z,13Z,16Z,19Z)-OH(7)/DiMe(9,5)); PC(22:6(4Z,8Z,10Z,13Z,16Z,19Z)-OH(7)/P-16:0); PC(22:6(4Z,8Z,10Z,13Z,16Z,19Z)-OH(7)/P-18:0); PC(22:6(4Z,8Z,10Z,13Z,16Z,19Z)-OH(7)/P-18:1(11Z)); PC(22:6(4Z,8Z,10Z,13Z,16Z,19Z)-OH(7)/P-18:1(9Z)); PC(22:6(5Z,7Z,10Z,13Z,16Z,19Z)-OH(4)/14:0); PC(22:6(5Z,7Z,10Z,13Z,16Z,19Z)-OH(4)/14:1(9Z)); PC(22:6(5Z,7Z,10Z,13Z,16Z,19Z)-OH(4)/15:0); PC(22:6(5Z,7Z,10Z,13Z,16Z,19Z)-OH(4)/16:0); PC(22:6(5Z,7Z,10Z,13Z,16Z,19Z)-OH(4)/16:1(9Z)); PC(22:6(5Z,7Z,10Z,13Z,16Z,19Z)-OH(4)/17:0); PC(22:6(5Z,7Z,10Z,13Z,16Z,19Z)-OH(4)/18:0); PC(22:6(5Z,7Z,10Z,13Z,16Z,19Z)-OH(4)/18:1(11Z)); PC(22:6(5Z,7Z,10Z,13Z,16Z,19Z)-OH(4)/18:1(9Z)); PC(22:6(5Z,7Z,10Z,13Z,16Z,19Z)-OH(4)/18:2(9Z,12Z)); PC(22:6(5Z,7Z,10Z,13Z,16Z,19Z)-OH(4)/18:3(6Z,9Z,12Z)); PC(22:6(5Z,7Z,10Z,13Z,16Z,19Z)-OH(4)/18:3(9Z,12Z,15Z)); PC(22:6(5Z,7Z,10Z,13Z,16Z,19Z)-OH(4)/18:4(6Z,9Z,12Z,15Z)); PC(22:6(5Z,7Z,10Z,13Z,16Z,19Z)-OH(4)/20:0); PC(22:6(5Z,7Z,10Z,13Z,16Z,19Z)-OH(4)/20:1(11Z)); PC(22:6(5Z,7Z,10Z,13Z,16Z,19Z)-OH(4)/20:2(11Z,14Z)); PC(22:6(5Z,7Z,10Z,13Z,16Z,19Z)-OH(4)/20:3(5Z,8Z,11Z)); PC(22:6(5Z,7Z,10Z,13Z,16Z,19Z)-OH(4)/20:3(8Z,11Z,14Z)); PC(22:6(5Z,7Z,10Z,13Z,16Z,19Z)-OH(4)/20:4(5Z,8Z,11Z,14Z)); PC(22:6(5Z,7Z,10Z,13Z,16Z,19Z)-OH(4)/20:4(8Z,11Z,14Z,17Z)); PC(22:6(5Z,7Z,10Z,13Z,16Z,19Z)-OH(4)/20:5(5Z,8Z,11Z,14Z,17Z)); PC(22:6(5Z,7Z,10Z,13Z,16Z,19Z)-OH(4)/22:0); PC(22:6(5Z,7Z,10Z,13Z,16Z,19Z)-OH(4)/22:1(13Z)); PC(22:6(5Z,7Z,10Z,13Z,16Z,19Z)-OH(4)/22:2(13Z,16Z)); PC(22:6(5Z,7Z,10Z,13Z,16Z,19Z)-OH(4)/22:3(10Z,13Z,16Z)); PC(22:6(5Z,7Z,10Z,13Z,16Z,19Z)-OH(4)/22:4(7Z,10Z,13Z,16Z)); PC(22:6(5Z,7Z,10Z,13Z,16Z,19Z)-OH(4)/22:5(4Z,7Z,10Z,13Z,16Z)); PC(22:6(5Z,7Z,10Z,13Z,16Z,19Z)-OH(4)/22:5(7Z,10Z,13Z,16Z,19Z))